One subsystem of Shewanella_baltica_S4_bc04_testmultiplegenomes (TheMEMOLab/SalmonMicrobialGenomeAtlas_SMGA), a genome-scale metabolic model of Shewanella baltica: 7 reactions and 8 genes.
The model file names no subsystems; reactions are grouped by the subsystem or pathway that their identifiers have in BiGG, VMH, KEGG or MetaCyc, so a group may be only a fragment of its pathway.

- ATP + 4-Amino-5-hydroxymethyl-2-methylpyrimidine => H+ + ADP + 4-Amino-2-methyl-5-phosphomethylpyrimidine in the cytosol. ATP 4 amino 5 hydroxymethyl 2 methylpyrimidine 5 phosphotransferase (EC 2.7.1.49), encoded by Shewanella_baltica_S4_bc04__testmultiplegenomes.RAST.CDS.2776 or Shewanella_baltica_S4_bc04__testmultiplegenomes.RAST.CDS.2775.
- ATP + H+ + 4-Amino-2-methyl-5-phosphomethylpyrimidine => ADP + 2-Methyl-4-amino-5-hydroxymethylpyrimidine diphosphate in the cytosol. ATP 4 amino 2 methyl 5 phosphomethylpyrimidine phosphotransferase (EC 2.7.4.7), encoded by Shewanella_baltica_S4_bc04__testmultiplegenomes.RAST.CDS.2776 or Shewanella_baltica_S4_bc04__testmultiplegenomes.RAST.CDS.2775.
- 4-Methyl-5-(2-phosphoethyl)-thiazole + 2-Methyl-4-amino-5-hydroxymethylpyrimidine diphosphate => Diphosphate + Thiamin monophosphate in the cytosol. 2 methyl 4 amino 5 hydroxymethylpyrimidine diphosphate 4 methyl 5 2 phosphoethyl thiazole 2 methyl 4 aminopyridine 5 methenyltransferase (EC 2.5.1.3), encoded by Shewanella_baltica_S4_bc04__testmultiplegenomes.RAST.CDS.2775 or Shewanella_baltica_S4_bc04__testmultiplegenomes.RAST.CDS.2776.
- ATP + H+ + Thiamin monophosphate => ADP + Thiamine diphosphate in the cytosol. ATP thiamin phosphate phosphotransferase (EC 2.7.4.16), encoded by Shewanella_baltica_S4_bc04__testmultiplegenomes.RAST.CDS.1563 or Shewanella_baltica_S4_bc04__testmultiplegenomes.RAST.CDS.1564 or Shewanella_baltica_S4_bc04__testmultiplegenomes.RAST.CDS.1562.
- 2 H+ + 2-Methyl-4-amino-5-hydroxymethylpyrimidine diphosphate + 2-(2-Carboxy-4-methylthiazol-5-yl)ethyl phosphate => Diphosphate + CO2 + Thiamin monophosphate in the cytosol. thiamine phosphate diphosphorylase (EC 2.5.1.3), encoded by Shewanella_baltica_S4_bc04__testmultiplegenomes.RAST.CDS.2776 or Shewanella_baltica_S4_bc04__testmultiplegenomes.RAST.CDS.2775.
- S-Adenosyl-L-methionine + 5-amino-1-(5-phospho-D-ribosyl)imidazole <=> H+ + L-Methionine + Formate + 4-Amino-2-methyl-5-phosphomethylpyrimidine + 5'-Deoxyadenosine + Carbon monoxide in the cytosol. thiC gene name (EC 4.1.99.17), encoded by Shewanella_baltica_S4_bc04__testmultiplegenomes.RAST.CDS.2773 or Shewanella_baltica_S4_bc04__testmultiplegenomes.RAST.CDS.2774.
- H+ + Pyruvate + Glyceraldehyde 3-phosphate => CO2 + 1-deoxy-D-xylulose 5-phosphate in the cytosol. 1 Deoxy D xylulose 5 phosphate pyruvate lyase carboxylating (EC 2.2.1.7), encoded by Shewanella_baltica_S4_bc04__testmultiplegenomes.RAST.CDS.1752.

Genes: Shewanella_baltica_S4_bc04__testmultiplegenomes.RAST.CDS.1563, Shewanella_baltica_S4_bc04__testmultiplegenomes.RAST.CDS.1564, Shewanella_baltica_S4_bc04__testmultiplegenomes.RAST.CDS.1562, Shewanella_baltica_S4_bc04__testmultiplegenomes.RAST.CDS.2775, Shewanella_baltica_S4_bc04__testmultiplegenomes.RAST.CDS.2776, Shewanella_baltica_S4_bc04__testmultiplegenomes.RAST.CDS.1752, Shewanella_baltica_S4_bc04__testmultiplegenomes.RAST.CDS.2773, Shewanella_baltica_S4_bc04__testmultiplegenomes.RAST.CDS.2774

Subsystem: Thiamine metabolism